blankName (saracardoso/Metabolic_Models): Drug metabolism (part 1 of 4)
Organism: Homo sapiens
572 reactions and 55 genes.

reaction | equation | compartment | EC | gene rule | PMID
MAR12336: uptake of 1-OH-midazolam-glucuronide into hepatocytes | 1'-OH-midazolam-glucuronide [extracellular] → 1'-OH-midazolam-glucuronide [cytosol] | several | - | - | 17498391 Closed in the default model.
MAR12371: beta oxidation of 3-S-hydroxy-pravastatin-CoA to tatranor-CoA derivative in hepatocytes, mitochondria | 2 CoA + 2 FAD + 2 H2O + 2 NAD+ + 3'-S-hydroxy-pravastatin-CoA → 2 acetyl-CoA + 2 FADH2 + 2 H+ + 2 NADH + O2 + 3'-S-hydroxy-pravastatin-tetranor-CoA | mitochondria | 1.3.99.-, 4.2.1.17, 1.1.1.211, 2.3.1.16 | ACADVL or HADHA or HADHB | 1680649
MAR12897: 3HPVSTETCOAitm | 3'-S-hydroxy-pravastatin-tetranor-CoA [mitochondria] ⇌ 3'-S-hydroxy-pravastatin-tetranor-CoA [cytosol] | several | - | - | -
MAR12898: 3HPVSTETCOAitx | 3'-S-hydroxy-pravastatin-tetranor-CoA [peroxisome] ⇌ 3'-S-hydroxy-pravastatin-tetranor-CoA [cytosol] | several | - | - | -
MAR12992: 3HPVSTEThc | H2O + 3'-S-hydroxy-pravastatin-tetranor-CoA → CoA + H+ + 3'-S-hydroxy-pravastatin-tetranor | cytosol | - | - | -
MAR12373: efflux of 3-S-hydroxy-pravastatin-tetranor into bile | ATP [cytosol] + H2O [cytosol] + 3'-S-hydroxy-pravastatin-tetranor [cytosol] → ADP [cytosol] + H+ [cytosol] + Pi [cytosol] + 3'-S-hydroxy-pravastatin-tetranor [extracellular] | several | - | ABCC2 or ABCB11 or ABCG2 | 16714062, 17177112 Closed in the default model.
MAR12374: exit of 3-S-hydroxy-pravastatin-tetranor into hepatic vein | 3'-S-hydroxy-pravastatin-tetranor [cytosol] ⇌ 3'-S-hydroxy-pravastatin-tetranor [extracellular] | several | - | - | 1680649, 11192473, 9804052, 16714062, 18563955
MAR12386: formation of 3-methoxy-acetaminophen in hepatocytes | SAM + 3-hydroxy-acetaminophen → H+ + SAH + 3-methoxy-acetaminophen | cytosol | - | - | 6705983, 3936286, 12418493 Closed in the default model.
MAR12836: sulphation of 3-methoxy-acetaminophen in hepatocytes | PAPS + SAH + 3-methoxy-acetaminophen → PAP + SAM + sulphate-conjugate-3-methoxy-acetaminophen | cytosol | - | - | 1026559, 11215692 Closed in the default model.
MAR12837: efflux of sulphate-conjugate-3-methoxy-acetaminophen into hepatic vein | ATP [cytosol] + H2O [cytosol] + sulphate-conjugate-3-methoxy-acetaminophen [cytosol] → ADP [cytosol] + H+ [cytosol] + Pi [cytosol] + sulphate-conjugate-3-methoxy-acetaminophen [extracellular] | several | - | - | 1026559, 11215692 Closed in the default model.
MAR12901: 3MEACMPitr | 3-methoxy-acetaminophen [cytosol] → 3-methoxy-acetaminophen [endoplasmic reticulum] | several | - | - | - Closed in the default model.
MAR12728: glucuronidation of 3-methoxy-acetaminophen in hepatocytes | SAH + UDP-glucuronate + 3-methoxy-acetaminophen → SAM + UDP + glucuronide-conjugate of 3-methoxy-acetaminophen | endoplasmic reticulum | 2.4.1.17 | UGT1A6 or UGT1A9 or UGT1A1 | 1026559, 11215692 Closed in the default model.
MAR12388: efflux of 3-OH-acetaminophen into hepatic vein | ATP [cytosol] + H2O [cytosol] + 3-hydroxy-acetaminophen [cytosol] → ADP [cytosol] + H+ [cytosol] + Pi [cytosol] + 3-hydroxy-acetaminophen [extracellular] | several | - | - | 1026559, 11215692 Closed in the default model.
MAR12409: oxidation of 3-alpha-iso-pravastatin to 5,6-epoxy-3-alpha-iso-pravastatin in hepatocytes | H+ + NADPH + O2 + 3-alpha-iso-pravastatin → H2O + NADP+ + 5,6-epoxy-3-alpha-iso-pravastatin | endoplasmic reticulum | 1.14.13.- | CYP3A4 | 9929499, 1680649, 9804052, 11192474 Closed in the default model.
MAR12909: 56EPPVSitr | 5,6-epoxy-3-alpha-iso-pravastatin [endoplasmic reticulum] → 5,6-epoxy-3-alpha-iso-pravastatin [cytosol] | several | - | - | - Closed in the default model.
MAR12410: efflux of 5,6-epoxy-3-alpha-iso-pravastatin into bile | ATP [cytosol] + H2O [cytosol] + 5,6-epoxy-3-alpha-iso-pravastatin [cytosol] → ADP [cytosol] + H+ [cytosol] + Pi [cytosol] + 5,6-epoxy-3-alpha-iso-pravastatin [extracellular] | several | - | ABCC2 or ABCB11 or ABCG2 | 16714062, 17177112 Closed in the default model.
MAR12411: exit of 5,6-epoxy-3-alpha-iso-pravastatin into hepatic vein | 5,6-epoxy-3-alpha-iso-pravastatin [cytosol] → 5,6-epoxy-3-alpha-iso-pravastatin [extracellular] | several | - | - | 1680649, 11192473, 9804052, 16714062, 18563955 Closed in the default model.
MAR12413: exit of 5-hydroxy-fluvastatin-glucuronide into hepatic vein for excretion in urine | 5-hydroxy-fluvastatin-glucuronide [cytosol] → 5-hydroxy-fluvastatin-glucuronide [extracellular] | several | - | - | 8104114, 11368292 Closed in the default model.
MAR12425: conversion of 6-beta-carboxy simvastatin lactone to acid form | H2O + 6'-beta-carboxy-simvastatin-lactone form → H+ + 6'-beta-carboxy-simvastatin-acid form | cytosol | 3.1.1.2 | PON3 | 1976071, 9321523 Closed in the default model.
MAR12426: efflux of 6-beta-carboxy-simvastatin-acid form into bile | ATP [cytosol] + H2O [cytosol] + 6'-beta-carboxy-simvastatin-acid form [cytosol] → ADP [cytosol] + H+ [cytosol] + Pi [cytosol] + 6'-beta-carboxy-simvastatin-acid form [extracellular] | several | - | - | - Closed in the default model.
MAR12433: uptake of 6-beta-hydroxy-lovastatin by hepatocytes | 6'-beta-hydroxy-lovastatin lactone form [extracellular] ⇌ 6'-beta-hydroxy-lovastatin lactone form [cytosol] | several | - | - | 16714062, 19785645
MAR12432: conversion of lactone form of 6-beta-hydroxy-lovastatin to acid form | H2O + 6'-beta-hydroxy-lovastatin lactone form → H+ + 6'-beta-hydroxy-lovastatin-acid form | cytosol | 3.1.1.2 | PON3 | 7905377
MAR12753: acid catalyzed rearrangement of 6-beta-hydroxy-lovastatin-acid form | 6'-beta-hydroxy-lovastatin-acid form → 3'-hydroxy-iso-delta-4',5'-hydroxy acid form of lovastatin | cytosol | - | - | 7905377
MAR12754: release of 3-hydroxy-iso-delta-4,5-hydroxy acid form of lovastatin into bile | ATP [cytosol] + H2O [cytosol] + 3'-hydroxy-iso-delta-4',5'-hydroxy acid form of lovastatin [cytosol] → ADP [cytosol] + H+ [cytosol] + Pi [cytosol] + 3'-hydroxy-iso-delta-4',5'-hydroxy acid form of lovastatin [extracellular] | several | - | ABCB1 | -
MAR12434: conversion of 6-beta-hydroxy-methyl simvastatin lactone to acid form | H2O + 6'-beta-hydroxy-methyl-simvastatin-lactone form → H+ + 6'-beta-hydroxy-methyl-simvastatin-acid form | cytosol | 3.1.1.2 | PON3 | 1976071, 9321523 Closed in the default model.
MAR12435: efflux of 6-beta-hydroxy-methyl-simvastatin-acid into bile | ATP [cytosol] + H2O [cytosol] + 6'-beta-hydroxy-methyl-simvastatin-acid form [cytosol] → ADP [cytosol] + H+ [cytosol] + Pi [cytosol] + 6'-beta-hydroxy-methyl-simvastatin-acid form [extracellular] | several | - | - | - Closed in the default model.
MAR12442: uptake of 6-exomethylene-lovastatin by hepatocytes | 6'-exomethylene-lovastatin lactone form [extracellular] ⇌ 6'-exomethylene-lovastatin lactone form [cytosol] | several | - | - | 16714062, 19785645
MAR12440: conversion of lactone form of 6-exomethylene-lovastatin to acid form | H2O + 6'-exomethylene-lovastatin lactone form → H+ + 6'-exomethylene-lovastatin-acid form | cytosol | 3.1.1.2 | PON3 | 9929499, 15772423, 1929403
MAR12441: release of 6-exomethylene-lovastatin-acid form into bile | ATP [cytosol] + H2O [cytosol] + 6'-exomethylene-lovastatin-acid form [cytosol] → ADP [cytosol] + H+ [cytosol] + Pi [cytosol] + 6'-exomethylene-lovastatin-acid form [extracellular] | several | - | ABCB1 | -
MAR12445: exit of 6-hydroxy-fluvastatin-glucuronide into hepatic vein for excretion in urine | 6-hydroxy-fluvastatin-glucuronide [cytosol] → 6-hydroxy-fluvastatin-glucuronide [extracellular] | several | - | - | 8104114, 11368292 Closed in the default model.
MAR12447: efflux of 6-hydroxy-fluvastatin into bile for excretion into faeces | ATP [cytosol] + H2O [cytosol] + 6-hydroxy-fluvastatin [cytosol] → ADP [cytosol] + H+ [cytosol] + Pi [cytosol] + 6-hydroxy-fluvastatin [extracellular] | several | - | - | - Closed in the default model.
MAR12457: oxidation of 3-alpha-iso-pravastatin to 7-hydroxy-3-alpha-iso-pravastatin in hepatocytes | H+ + NADPH + O2 + 3-alpha-iso-pravastatin → H2O + NADP+ + 7-hydroxy-3-alpha-iso-pravastatin | endoplasmic reticulum | 1.14.13.- | CYP3A4 | 9929499, 1680649, 9804052, 11192474 Closed in the default model.
MAR12925: 7HPVSitr | 7-hydroxy-3-alpha-iso-pravastatin [endoplasmic reticulum] → 7-hydroxy-3-alpha-iso-pravastatin [cytosol] | several | - | - | - Closed in the default model.
MAR12458: efflux of 7-hydroxy-3-alpha-iso-pravastatin into bile | ATP [cytosol] + H2O [cytosol] + 7-hydroxy-3-alpha-iso-pravastatin [cytosol] → ADP [cytosol] + H+ [cytosol] + Pi [cytosol] + 7-hydroxy-3-alpha-iso-pravastatin [extracellular] | several | - | ABCC2 or ABCB11 or ABCG2 | 16714062, 17177112 Closed in the default model.
MAR12459: exit of 7-hydroxy-3-alpha-iso-pravastatin into hepatic vein | 7-hydroxy-3-alpha-iso-pravastatin [cytosol] → 7-hydroxy-3-alpha-iso-pravastatin [extracellular] | several | - | - | 1680649, 11192473, 9804052, 16714062, 18563955 Closed in the default model.
MAR12460: uptake of allopurinol by the enterocytes | H+ [extracellular] + allopurinol [extracellular] → H+ [cytosol] + allopurinol [cytosol] | several | - | SLC28A3 | 17655371 Closed in the default model.
MAR12472: oxidation of allopurinol to oxypurinol in hepatocytes | H2O + O2 + allopurinol → H2O2 + oxypurinol | cytosol | 1.17.3.2, 1.2.3.1 | AOX1 or XDH | 17655371
MAR12802: conjugation of oxypurinol to oxypurinol-1-riboside | oxypurinol + udp-ribose → H+ + UDP + oxypurinol-1-riboside | cytosol | - | - | 17655371 Closed in the default model.
MAR12804: release of oxypurinol-1-riboside into hepatic vein | oxypurinol-1-riboside [cytosol] → oxypurinol-1-riboside [extracellular] | several | - | - | 17655371 Closed in the default model.
MAR12803: conjugation of oxypurinol to oxypurinol-7-riboside | oxypurinol + udp-ribose → H+ + UDP + oxypurinol-7-riboside | cytosol | - | - | 17655371 Closed in the default model.
MAR12805: release of oxypurinol-7-riboside into hepatic vein | oxypurinol-7-riboside [cytosol] → oxypurinol-7-riboside [extracellular] | several | - | - | 17655371 Closed in the default model.
MAR12806: uptake of oxypurinol by hepatocytes | oxypurinol [extracellular] ⇌ oxypurinol [cytosol] | several | - | SLC22A7 | 17655371
MAR12807: release of oxypurinol into portal blood | H+ [cytosol] + oxypurinol [cytosol] → H+ [extracellular] + oxypurinol [extracellular] | several | - | - | 17655371 Closed in the default model.
MAR12473: uptake of allopurinol by the hepatocytes | allopurinol [extracellular] ⇌ allopurinol [cytosol] | several | - | SLC22A7 | 17655371
MAR12471: uptake of allopurinol by the enterocytes | Na+ [extracellular] + allopurinol [extracellular] → Na+ [cytosol] + allopurinol [cytosol] | several | - | SLC28A2 or SLC28A1 or SLC28A3 | 14625347, 17722647 Closed in the default model.
MAR12480: efflux of AM1Ac-cyclosporine into hepatic vein | AM1Ac (cyclosporine) [cytosol] → AM1Ac (cyclosporine) [extracellular] | several | - | - | 1788988, 8361996, 8595701, 3276417 Closed in the default model.
MAR12496: efflux of AM1c-glucuronide into bile | ATP [cytosol] + H2O [cytosol] + AM1c-glucuronide (cyclosporine) [cytosol] → ADP [cytosol] + H+ [cytosol] + Pi [cytosol] + AM1c-glucuronide (cyclosporine) [extracellular] | several | - | - | 8361996, 8595701, 3276417, 1788988 Closed in the default model.
MAR12526: release of S-carboxy ibuprofen glucuronide into hepatic vein | S-carboxy ibuprofen glucuronide [cytosol] → S-carboxy ibuprofen glucuronide [extracellular] | several | - | - | 9515184 Closed in the default model.
MAR12561: de-lactonization of cerivastatin-M31 to cerivastatin-M23 in hepatocytes | H+ + H2O + SAH + cerivastatin-M31 → SAM + cerivastatin-M23 | cytosol | - | - | 9172950, 11950779, 15801541 Closed in the default model.
MAR12545: efflux of cerivastatin-M23 into bile | ATP [cytosol] + H2O [cytosol] + cerivastatin-M23 [cytosol] → ADP [cytosol] + H+ [cytosol] + Pi [cytosol] + cerivastatin-M23 [extracellular] | several | - | ABCG2 | - Closed in the default model.
MAR12546: exit of cerivastatin-M23 into hepatic vein | cerivastatin-M23 [cytosol] → cerivastatin-M23 [extracellular] | several | - | - | 10976657 Closed in the default model.
MAR12563: exit of deoxy-fluvastatin-dinor into hepatic vein for excretion in urine | deoxy-fluvastatin-dinor [cytosol] ⇌ deoxy-fluvastatin-dinor [extracellular] | several | - | - | 8104114, 11368292
MAR12565: efflux of N-desisopropyl-fluvastatin into bile for excretion into faeces | ATP [cytosol] + H2O [cytosol] + N-desisopropyl-fluvastatin [cytosol] → ADP [cytosol] + H+ [cytosol] + Pi [cytosol] + N-desisopropyl-fluvastatin [extracellular] | several | - | - | - Closed in the default model.
MAR12573: efflux of 31-O-Desmethyl,19-Hydroxy,37, 39-Epoxy-tacrolimus into bile | ATP [cytosol] + H2O [cytosol] + 31-O-Desmethyl,19-Hydroxy,37, 39-Epoxy-tacrolimus [cytosol] → ADP [cytosol] + H+ [cytosol] + Pi [cytosol] + 31-O-Desmethyl,19-Hydroxy,37, 39-Epoxy-tacrolimus [extracellular] | several | - | - | 10348790, 17965516, 12190331, 7534100 Closed in the default model.
MAR12574: exit of 31-O-Desmethyl,19-Hydroxy,37, 39-Epoxy-tacrolimus into hepatic vein | 31-O-Desmethyl,19-Hydroxy,37, 39-Epoxy-tacrolimus [cytosol] → 31-O-Desmethyl,19-Hydroxy,37, 39-Epoxy-tacrolimus [extracellular] | several | - | - | 10348790, 17965516, 12190331, 7534100 Closed in the default model.
MAR12722: exit of des-isopropyl-dihydro-fluvastatin-tetranor-glucuronide into hepatic vein for excretion in urine | des-isopropyl-dihydro-fluvastatin-tetranor-glucuronide [cytosol] → des-isopropyl-dihydro-fluvastatin-tetranor-glucuronide [extracellular] | several | - | - | 8104114, 11368292 Closed in the default model.
MAR12723: exit of des-isopropyl-dihydro-fluvastatin-tetranor into hepatic vein for excretion in urine | des-isopropyl-dihydro-fluvastatin-tetranor [cytosol] → des-isopropyl-dihydro-fluvastatin-tetranor [extracellular] | several | - | - | 8104114, 11368292 Closed in the default model.
MAR12729: efflux of glucuronide-conjugate of 3-methoxy-acetaminophen into hepatic vein | ATP [cytosol] + H2O [cytosol] + glucuronide-conjugate of 3-methoxy-acetaminophen [cytosol] → ADP [cytosol] + H+ [cytosol] + Pi [cytosol] + glucuronide-conjugate of 3-methoxy-acetaminophen [extracellular] | several | - | - | 1026559, 11215692 Closed in the default model.
MAR12733: efflux of glucuronide-thiomethyl-acetaminophen conjugate into hepatic vein | ATP [cytosol] + H2O [cytosol] + glucuronide-thiomethyl-acetaminophen conjugate [cytosol] → ADP [cytosol] + H+ [cytosol] + Pi [cytosol] + glucuronide-thiomethyl-acetaminophen conjugate [extracellular] | several | - | - | 1026559, 11215692 Closed in the default model.
MAR12742: uptake of ibuprofen-R into hepatocytes | urate [cytosol] + ibuprofen-R [extracellular] → urate [extracellular] + ibuprofen-R [cytosol] | several | - | - | 9918568, 21389119, 10462545, 18309312, 12883891 Closed in the default model.
MAR12751: uptake of ibuprofen-S into hepatocytes | urate [cytosol] + ibuprofen-S [extracellular] ⇌ urate [extracellular] + ibuprofen-S [cytosol] | several | - | - | 9918568, 21389119, 10462545, 18309312, 12883891
MAR12750: biliary excretion of ibuprofen from hepatocytes | ATP [cytosol] + H2O [cytosol] + ibuprofen-S [cytosol] → ADP [cytosol] + H+ [cytosol] + Pi [cytosol] + ibuprofen-S [extracellular] | several | - | - | 20032540 Closed in the default model.
MAR12752: passive diffusion of ibuprofen_S | ibuprofen-S [extracellular] → ibuprofen-S [cytosol] | several | - | - | 20726987 Closed in the default model.
MAR12956: IBUP_Sitr | ibuprofen-S [cytosol] → ibuprofen-S [endoplasmic reticulum] | several | - | - | - Closed in the default model.
MAR12736: glucuronidation of ibuprofen in hepatocytes | UDP-glucuronate + ibuprofen-S → UDP + ibuprofen acyl glucuronide | endoplasmic reticulum | 2.4.1.17 | UGT2B7 or UGT1A9 or UGT1A3 | 21862693, 11154740, 10836148, 20926620 Closed in the default model.
MAR12957: IBUPGLUCitr | ibuprofen acyl glucuronide [endoplasmic reticulum] → ibuprofen acyl glucuronide [cytosol] | several | - | - | - Closed in the default model.
MAR12735: release of iboprofen acyl glucuronides into the portal blood | ATP [cytosol] + H2O [cytosol] + ibuprofen acyl glucuronide [cytosol] → ADP [cytosol] + H+ [cytosol] + Pi [cytosol] + ibuprofen acyl glucuronide [extracellular] | several | - | - | 19889793 Closed in the default model.
MAR12734: uptake of ibuprofen acyl glucuronide into hepatocytes | ibuprofen acyl glucuronide [extracellular] → ibuprofen acyl glucuronide [cytosol] | several | - | - | - Closed in the default model.
MAR12746: oxidation of S-ibuprofen to 1-hydroxy ibuprofen | H+ + NADPH + O2 + ibuprofen-S → H2O + NADP+ + 1-hydroxy S-ibuprofen | endoplasmic reticulum | 1.14.13.- | CYP2C9 | 12296989 Closed in the default model.
MAR12333: glucuronidation of 1-hydroxy ibuprofen | UDP-glucuronate + 1-hydroxy S-ibuprofen → UDP + 1-hydroxy S-ibuprofen-glucuronide | endoplasmic reticulum | 2.4.1.17 | UGT2B7 or UGT1A9 or UGT1A3 | 9515184 Closed in the default model.
MAR12882: 1HIBUPGLUitr | 1-hydroxy S-ibuprofen-glucuronide [endoplasmic reticulum] → 1-hydroxy S-ibuprofen-glucuronide [cytosol] | several | - | - | - Closed in the default model.
MAR12332: release of 1-hydroxy S-ibuprofen-glucuronide into hepatic vein | 1-hydroxy S-ibuprofen-glucuronide [cytosol] → 1-hydroxy S-ibuprofen-glucuronide [extracellular] | several | - | - | 9515184 Closed in the default model.
MAR12881: 1HIBUP_Sitr | 1-hydroxy S-ibuprofen [endoplasmic reticulum] → 1-hydroxy S-ibuprofen [cytosol] | several | - | - | - Closed in the default model.
MAR12334: release of 1-hydroxy-ibuprofen into hepatic vein | 1-hydroxy S-ibuprofen [cytosol] → 1-hydroxy S-ibuprofen [extracellular] | several | - | - | 9515184 Closed in the default model.
MAR12747: oxidation of S-ibuprofen to 2-hydroxy-ibuprofen in heaptocytes | H+ + NADPH + O2 + ibuprofen-S → H2O + NADP+ + 2-hydroxy-S-ibuprofen | endoplasmic reticulum | 1.14.13.-, 1.14.14.1 | CYP2C9 or CYP2C8 or CYP3A4 or CYP2C19 | 9296349, 12296989, 18787056 Closed in the default model.
MAR12355: glucuronidation of S-2-hydroxy ibuprofen | UDP-glucuronate + 2-hydroxy-S-ibuprofen → UDP + 2-hydroxy S-ibuprofen-glucuronide | endoplasmic reticulum | 2.4.1.17 | UGT2B7 or UGT1A9 or UGT1A3 | 9515184 Closed in the default model.
MAR12888: 2HIBUPGLUC_Sitr | 2-hydroxy S-ibuprofen-glucuronide [endoplasmic reticulum] → 2-hydroxy S-ibuprofen-glucuronide [cytosol] | several | - | - | - Closed in the default model.
MAR12353: release of 2-hydroxy S-ibuprofen-glucuronide into hepatic vein | 2-hydroxy S-ibuprofen-glucuronide [cytosol] → 2-hydroxy S-ibuprofen-glucuronide [extracellular] | several | - | - | 9515184 Closed in the default model.
MAR12887: 2HIBUP_Sitr | 2-hydroxy-S-ibuprofen [endoplasmic reticulum] → 2-hydroxy-S-ibuprofen [cytosol] | several | - | - | - Closed in the default model.
MAR12356: release of S-2-hydroxy-ibuprofen into hepatic vein | 2-hydroxy-S-ibuprofen [cytosol] → 2-hydroxy-S-ibuprofen [extracellular] | several | - | - | 9515184 Closed in the default model.
MAR12748: oxidation of S-ibuprofen to 3-hydroxy-ibuprofen in heaptocytes | H+ + NADPH + O2 + ibuprofen-S → H2O + NADP+ + 3-hydroxy S-ibuprofen | endoplasmic reticulum | 1.14.13.-, 1.14.14.1 | CYP2C9 or CYP2C8 or CYP3A4 or CYP2C19 | 9296349, 18787056 Closed in the default model.
MAR12367: glucuronidation of S-3-hydroxy ibuprofen | UDP-glucuronate + 3-hydroxy S-ibuprofen → UDP + 3-hydroxy S-ibuprofen-glucuronide | endoplasmic reticulum | 2.4.1.17 | UGT2B7 or UGT1A9 or UGT1A3 | 9515184 Closed in the default model.
MAR12892: 3HIBUPGLUC_Sitr | 3-hydroxy S-ibuprofen-glucuronide [endoplasmic reticulum] → 3-hydroxy S-ibuprofen-glucuronide [cytosol] | several | - | - | - Closed in the default model.
MAR12365: release of 3-hydroxy S-ibuprofen-glucuronide into hepatic vein | 3-hydroxy S-ibuprofen-glucuronide [cytosol] → 3-hydroxy S-ibuprofen-glucuronide [extracellular] | several | - | - | 9515184 Closed in the default model.
MAR13022: 3HIBUP_Sitr | 3-hydroxy S-ibuprofen [endoplasmic reticulum] → 3-hydroxy S-ibuprofen [cytosol] | several | - | - | - Closed in the default model.
MAR12368: release of S-3-hydroxy-ibuprofen into hepatic vein | 3-hydroxy S-ibuprofen [cytosol] → 3-hydroxy S-ibuprofen [extracellular] | several | - | - | 9515184 Closed in the default model.
MAR12749: oxidation of S-3-hydroxy ibuprofen to S-carboxy ibuprofen | O2 + 3-hydroxy S-ibuprofen → H+ + H2O + S-carboxy ibuprofen | cytosol | 1.14.13.- | CYP2C9 | 9515184, 12296989, 9296349 Closed in the default model.
MAR12529: release of S-carboxy ibuprofen into hepatic vein | S-carboxy ibuprofen [cytosol] → S-carboxy ibuprofen [extracellular] | several | - | - | 9515184 Closed in the default model.
MAR12936: CARIBUP_Sitr | S-carboxy ibuprofen [cytosol] → S-carboxy ibuprofen [endoplasmic reticulum] | several | - | - | - Closed in the default model.
MAR12528: glucuronidation of S-carboxy ibuprofen | UDP-glucuronate + S-carboxy ibuprofen → UDP + S-carboxy ibuprofen glucuronide | endoplasmic reticulum | 2.4.1.17 | UGT2B7 or UGT1A9 or UGT1A3 | 9515184 Closed in the default model.
MAR12737: thioesterification of ibuprofen_R in hepatocytes | ATP + CoA + ibuprofen-R → AMP + PPi + ibuprofen-CoA-R form | cytosol | 6.2.1.3 | ACSL1 | 10725307, 1859831, 8381432, 18988084
MAR12741: chiral conversion of R to S form of iburpofen in hepatocytes | ibuprofen-CoA-R form ⇌ ibuprofen-CoA-S form | cytosol | 5.1.99.4 | AMACR | 8381432, 19949916
MAR12744: hydrolysis of ibuprofen-CoA in hepatocytes | H2O + ibuprofen-CoA-S form → CoA + H+ + ibuprofen-S | cytosol | 3.1.2.2, 3.1.2.27, 3.1.2.- | ACOT8 or ACOT2 or ACOT11 or ACOT4 | 9299485
MAR12745: taurine conjugation of S-ibuprofen | taurine + ibuprofen-CoA-S form → CoA + H+ + taurine conjugate of S-ibuprofen | cytosol | - | - | - Closed in the default model.
MAR12853: release of taurine conjugate of S-ibuprofen into hepatic vein | taurine conjugate of S-ibuprofen [cytosol] → taurine conjugate of S-ibuprofen [extracellular] | several | - | - | 9515184 Closed in the default model.
MAR12743: passive diffusion of ibuprofen_R | ibuprofen-R [extracellular] ⇌ ibuprofen-R [cytosol] | several | - | - | 20726987
MAR12955: IBUP_Ritr | ibuprofen-R [cytosol] → ibuprofen-R [endoplasmic reticulum] | several | - | - | - Closed in the default model.
MAR12738: oxidation of R-ibuprofen to 2-hydroxy-ibuprofen in heaptocytes | H+ + NADPH + O2 + ibuprofen-R → H2O + NADP+ + 2-hydroxy-R-ibuprofen | endoplasmic reticulum | 1.14.13.-, 1.14.14.1 | CYP2C9 or CYP2C8 or CYP3A4 or CYP2C19 | 9296349, 18787056 Closed in the default model.
MAR12886: 2HIBUP_Ritr | 2-hydroxy-R-ibuprofen [endoplasmic reticulum] → 2-hydroxy-R-ibuprofen [cytosol] | several | - | - | - Closed in the default model.
MAR12354: release of R-2-hydroxy-ibuprofen into hepatic vein | 2-hydroxy-R-ibuprofen [cytosol] → 2-hydroxy-R-ibuprofen [extracellular] | several | - | - | 9515184 Closed in the default model.
MAR12739: oxidation of R-ibuprofen to 3-hydroxy-ibuprofen in heaptocytes | H+ + NADPH + O2 + ibuprofen-R → H2O + NADP+ + 3-hydroxy R-ibuprofen | endoplasmic reticulum | 1.14.13.-, 1.14.14.1 | CYP2C9 or CYP2C8 or CYP3A4 or CYP2C19 | 9296349, 18787056 Closed in the default model.
MAR12891: 3HIBUP_Ritr | 3-hydroxy R-ibuprofen [endoplasmic reticulum] → 3-hydroxy R-ibuprofen [cytosol] | several | - | - | - Closed in the default model.
MAR12366: release of R-3-hydroxy-ibuprofen into hepatic vein | 3-hydroxy R-ibuprofen [cytosol] → 3-hydroxy R-ibuprofen [extracellular] | several | - | - | 9515184 Closed in the default model.
MAR12740: oxidation of R-3-hydroxy ibuprofen to R-carboxy ibuprofen | O2 + 3-hydroxy R-ibuprofen → H+ + H2O + R-carboxy ibuprofen | cytosol | 1.14.13.- | CYP2C9 | 9515184, 12296989, 9296349 Closed in the default model.
MAR12527: release of R-carboxy ibuprofen into hepatic vein | R-carboxy ibuprofen [cytosol] → R-carboxy ibuprofen [extracellular] | several | - | - | 9515184 Closed in the default model.
MAR12755: uptake of Losartan-E3174 into hepatocytes via diffusion | Losartan-E3174/ losartan-M6 [extracellular] → Losartan-E3174/ losartan-M6 [cytosol] | several | - | - | 16029066 Closed in the default model.
MAR12759: efflux of Losartan-N1-glucuronide into hepatic vein | Losartan-N1-glucuronide [cytosol] → Losartan-N1-glucuronide [extracellular] | several | - | - | 9918907, 16029066, 9518174, 1352222 Closed in the default model.
MAR12762: efflux of Losartan-M1 into hepatic vein | Losartan-M1 [cytosol] → Losartan-M1 [extracellular] | several | - | - | 9918907, 16029066, 9518174, 1352222 Closed in the default model.
MAR12764: efflux of Losartan-M2 into hepatic vein | Losartan-M2 [cytosol] → Losartan-M2 [extracellular] | several | - | - | 9918907, 16029066, 9518174, 1352222 Closed in the default model.
MAR12766: efflux of Losartan-M4 (glucuronide derivative) into hepatic vein | Losartan-M4 (glucuronide derivative) [cytosol] → Losartan-M4 (glucuronide derivative) [extracellular] | several | - | - | 9918907, 16029066, 9518174, 1352222 Closed in the default model.
MAR12768: efflux of Losartan-M5 into hepatic vein | Losartan-M5 [cytosol] → Losartan-M5 [extracellular] | several | - | - | 9918907, 16029066, 9518174, 1352222 Closed in the default model.
MAR12769: uptake of Losartan-N2-glucuronide / Losartan-M7 into hepatocytes via diffusion | Losartan-N2-glucuronide / Losartan-M7 [extracellular] → Losartan-N2-glucuronide / Losartan-M7 [cytosol] | several | - | - | 16029066 Closed in the default model.
MAR12793: efflux of N-desmethyl-rosuvastatin into bile | ATP [cytosol] + H2O [cytosol] + N-desmethyl-rosuvastatin [cytosol] → ADP [cytosol] + H+ [cytosol] + Pi [cytosol] + N-desmethyl-rosuvastatin [extracellular] | several | - | ABCG2 | - Closed in the default model.
MAR12801: oxidation of nifepine to nitropyridine metabolite in hepatocytes | NADP+ + nifedipine → H+ + NADPH + Nitropyridine metabolite of nifedipine | cytosol | - | - | 3203042, 12814972, 3609112 Closed in the default model.
MAR12799: exit of nitropyridine metabolite of nifedipine into portal vein | Nitropyridine metabolite of nifedipine [cytosol] ⇌ Nitropyridine metabolite of nifedipine [extracellular] | several | - | - | 3203042
MAR12971: NFDNPYitr | Nitropyridine metabolite of nifedipine [cytosol] ⇌ Nitropyridine metabolite of nifedipine [endoplasmic reticulum] | several | - | - | -
MAR12796: demethylation of nitropyridine metabolite of nifedipine in hepatocytes | SAH + Nitropyridine metabolite of nifedipine → SAM + acid metabolite of nifedipine | endoplasmic reticulum | - | - | 3203042, 12814972, 3609112
MAR12794: oxidation of acid metabolite of nifedipine in hepatocytes | H+ + NADPH + O2 + acid metabolite of nifedipine → H2O + NADP+ + hydroxy metabolite of nifedipine | endoplasmic reticulum | 1.14.13.-, 1.14.14.1 | CYP3A5 or CYP3A4 | 3203042, 12814972, 3609112
MAR12972: NFDOHitr | hydroxy metabolite of nifedipine [endoplasmic reticulum] ⇌ hydroxy metabolite of nifedipine [cytosol] | several | - | - | -
MAR12797: lactonization of hydroxy metabolite of nifedipine in hepatocytes | H+ + hydroxy metabolite of nifedipine → H2O + lactone form of nifedipine | cytosol | - | - | 3203042, 12814972, 3609112 Closed in the default model.
MAR12798: exit of lactone form of nifedipine into portal vein | lactone form of nifedipine [cytosol] → lactone form of nifedipine [extracellular] | several | - | - | 3203042 Closed in the default model.
MAR12800: exit of hydroxy metabolite of nifedipine into portal vein | hydroxy metabolite of nifedipine [cytosol] ⇌ hydroxy metabolite of nifedipine [extracellular] | several | - | - | 3203042
MAR12999: NFDACitr | acid metabolite of nifedipine [endoplasmic reticulum] → acid metabolite of nifedipine [cytosol] | several | - | - | - Closed in the default model.
MAR12795: exit of acid metabolite of nifedipine into portal vein | acid metabolite of nifedipine [cytosol] → acid metabolite of nifedipine [extracellular] | several | - | - | 3203042 Closed in the default model.
MAR12816: efflux of pitavastatin-M3 into bile | ATP [cytosol] + H2O [cytosol] + pitavastatin-M3 [cytosol] → ADP [cytosol] + H+ [cytosol] + Pi [cytosol] + pitavastatin-M3 [extracellular] | several | - | ABCG2 | - Closed in the default model.
MAR12831: efflux of rosuvastatin-5S-lactone into bile | ATP [cytosol] + H2O [cytosol] + rosuvastatin-5S-lactone [cytosol] → ADP [cytosol] + H+ [cytosol] + Pi [cytosol] + rosuvastatin-5S-lactone [extracellular] | several | - | ABCG2 | - Closed in the default model.
MAR12832: conversion of lactone to open acid form of rosuvastatin | 2 H2O + rosuvastatin-5S-lactone → 2 H+ + rosuvastatin | cytosol | 3.1.1.81 | PON3 | 14693307, 11256847, 22108655, 11950779, 15801541 Closed in the default model.
MAR12828: efflux of rosuvastatin by BCRP from the enterocytes into lumen | ATP [cytosol] + H2O [cytosol] + rosuvastatin [cytosol] → ADP [cytosol] + H+ [cytosol] + Pi [cytosol] + rosuvastatin [extracellular] | several | - | ABCG2 | - Closed in the default model.
MAR12835: uptake of rosuvastatin by enterocytes | HCO3- [cytosol] + rosuvastatin [extracellular] → HCO3- [extracellular] + rosuvastatin [cytosol] | several | - | SLCO1A2 or SLCO2B1 | - Closed in the default model.
MAR12378: uptake of 3-hydroxy pravastatin by hepatocytes | HCO3- [cytosol] + 3'-S-hydroxy-pravastatin [extracellular] ⇌ HCO3- [extracellular] + 3'-S-hydroxy-pravastatin [cytosol] | several | - | SLCO1B1 or SLCO2B1 | 17177112
MAR12518: uptake of atorvastatin-lactone into hepatocytes | HCO3- [cytosol] + atorvastatin-lactone [extracellular] ⇌ HCO3- [extracellular] + atorvastatin-lactone [cytosol] | several | - | SLCO1B1 or SLCO2B1 | -
MAR12727: uptake of fluvastatin by enterocytes | HCO3- [cytosol] + fluvastatin [extracellular] ⇌ HCO3- [extracellular] + fluvastatin [cytosol] | several | - | SLCO2B1 | -
MAR12826: uptake of pravastatin by enterocytes | HCO3- [cytosol] + pravastatin [extracellular] ⇌ HCO3- [extracellular] + pravastatin [cytosol] | several | - | SLCO2B1 | 12724351
MAR12847: uptake of simvastatin by hepatocytes | HCO3- [cytosol] + simvastatin lactone form [extracellular] ⇌ HCO3- [extracellular] + simvastatin lactone form [cytosol] | several | - | SLCO1B1 | 21245207, 19785645, 21942630
MAR12841: efflux of simvastatin by P-gp from the enterocytes into lumen | ATP [cytosol] + H2O [cytosol] + simvastatin lactone form [cytosol] → ADP [cytosol] + H+ [cytosol] + Pi [cytosol] + simvastatin lactone form [extracellular] | several | 3.6.3.44 | ABCB1 | 15616150
MAR12846: uptake of simvastatin by enterocytes | simvastatin lactone form [extracellular] → simvastatin lactone form [cytosol] | several | - | - | 16714062 Closed in the default model.
MAR12844: conversion of simvastatin pro-drug to active form | H2O + simvastatin lactone form → H+ + simvastatin dihydroxy acid form | cytosol | 3.1.1.2 | PON3 | 1976071, 9321523, 1971563, 11950779 Closed in the default model.
MAR12838: efflux of simvastatin dihydroxy acid form into bile | ATP [cytosol] + H2O [cytosol] + simvastatin dihydroxy acid form [cytosol] → ADP [cytosol] + H+ [cytosol] + Pi [cytosol] + simvastatin dihydroxy acid form [extracellular] | several | - | ABCB1 | -
MAR12840: efflux of simvastatin dihydroxy acid form into hepatic vein | simvastatin dihydroxy acid form [cytosol] ⇌ simvastatin dihydroxy acid form [extracellular] | several | - | - | 1971563
MAR12845: conversion of open acid form to lactone form of simvastatin | ATP + simvastatin dihydroxy acid form → AMP + PPi + simvastatin lactone form | cytosol | - | - | 11950779 Closed in the default model.
MAR13012: SMVitr | simvastatin lactone form [cytosol] → simvastatin lactone form [endoplasmic reticulum] | several | - | - | - Closed in the default model.
MAR12363: formation of 3,5-dihydrodoil simvastatin | H+ + NADPH + O2 + simvastatin lactone form → NADP+ + 3',5'-dihydrodiol-simvastatin-lactone form | endoplasmic reticulum | 1.14.13.-, 1.14.14.1 | CYP2D6 or CYP3A5 or CYP2C8 or CYP3A4 | 9321523 Closed in the default model.
MAR12890: 35DSMVitr | 3',5'-dihydrodiol-simvastatin-lactone form [endoplasmic reticulum] → 3',5'-dihydrodiol-simvastatin-lactone form [cytosol] | several | - | - | - Closed in the default model.
MAR12364: efflux of 3,5-dihydrodiol-simvastatin-lactone form into bile | ATP [cytosol] + H2O [cytosol] + 3',5'-dihydrodiol-simvastatin-lactone form [cytosol] → ADP [cytosol] + H+ [cytosol] + Pi [cytosol] + 3',5'-dihydrodiol-simvastatin-lactone form [extracellular] | several | - | - | - Closed in the default model.
MAR12439: oxidation of simvastatin to 6-beta-hydroxy simvastatin | H+ + NADPH + O2 + simvastatin lactone form → H2O + NADP+ + 6'-beta-hydroxy simvastatin lactone | endoplasmic reticulum | 1.14.13.-, 1.14.14.1 | CYP2D6 or CYP3A5 or CYP2C8 or CYP3A4 | 9321523, 9804052, 1976071, 1971563, 15998357, 9217719, 16388406 Closed in the default model.